One subsystem of GCA_000011065.1 (dienerlab/2026_strain_course), a genome-scale metabolic model of an organism or community that the file does not name: 4 reactions and 4 genes.

reaction | equation | compartment | EC | gene rule | PMID
acetyl-CoA:phosphate acetyltransferase | Phosphate + Acetyl-CoA ⇌ CoA + Acetylphosphate | cytosol | 2.3.1.8 | AE015928_1_3785 | -
ATP:acetate phosphotransferase | ATP + Acetate ⇌ ADP + Acetylphosphate | cytosol | 2.7.2.1 | AE015928_1_3786 or AE015928_1_722 | -
ATP:propanoate phosphotransferase | ATP + Propionate ⇌ ADP + Propionyl phosphate | cytosol | 2.7.2.15, 2.7.2.1 | AE015928_1_3786 or AE015928_1_722 | -
Butyryl-CoA dehydrogenase (Etf complex) | 2 NADH + 2 Oxidizedferredoxin + Crotonyl-CoA → 2 NAD + Butyryl-CoA + 2 Reducedferredoxin | cytosol | 1.3.1.109 | AE015928_1_1853 | -

Genes: AE015928_1_3785, AE015928_1_3786, AE015928_1_722, AE015928_1_1853

Subsystem: L-lysine fermentation to acetate and butanoate